Model Exported from COBRA Toolbox (jensenlab/BacterAI): Folate biosynthesis
Organism: an organism or community that the file does not name
9 reactions and 6 genes.
The model file names no subsystems; reactions are grouped by the subsystem or pathway that their identifiers have in BiGG, VMH, KEGG or MetaCyc, so a group may be only a fragment of its pathway.

reaction | equation | compartment | EC | gene rule | PMID
R04620: 2-Amino-4-hydroxy-6-(erythro-1,2,3-trihydroxypropyl) | 3 H2O + 7,8-Dihydroneopterin 3-triphosphate -> 3 Phosphate + 3 H+ + Dihydroneopterin | cytosol | 3.1.3.1 | SGO_Gap5 | -
R03504: 2-Amino-4-hydroxy-6-(D-erythro-1,2,3-trihydroxypropyl)-7,8- | Dihydroneopterin -> Glycolaldehyde + 6-hydroxymethyl dihydropterin | cytosol | 4.1.2.25 | SGO_1912 | -
R03503: ATP:2-amino-4-hydroxy-6-hydroxymethyl-7,8-dihydropteridine | ATP + 6-hydroxymethyl dihydropterin -> AMP + H+ + 7,8-Dihydropterin pyrophosphate | cytosol | 2.7.6.3 | SGO_1912 | -
R03067: 2-Amino-4-hydroxy-6-hydroxymethyl-7,8-dihydropteridine- | 4-Aminobenzoate + 7,8-Dihydropterin pyrophosphate -> PPi + H+ + Dihydropteroate | cytosol | 2.5.1.15 | SGO_1914 | -
R02237: 7,8-dihydropteroate:L-glutamate ligase (ADP-forming) | ATP + L-Glutamate + Dihydropteroate -> ADP + Phosphate + H+ + Dihydrofolate | cytosol | 6.3.2.12, 6.3.2.17 | SGO_1913 or SGO_2039 | -
R01716: chorismate:L-glutamine aminotransferase | L-Glutamine + Chorismate <-> L-Glutamate + 4-Amino-4-deoxychorismate | cytosol | 2.6.1.85 | SGO_0307 | -
R00942: Tetrahydrofolate:L-glutamate gamma-ligase (ADP-forming) | ATP + L-Glutamate + Tetrahydrofolate -> ADP + Phosphate + H+ + THF-L-glutamate | cytosol | 6.3.2.17 | SGO_1913 or SGO_2039 | -
R04241: Tetrahydrofolyl-[Glu](n):L-glutamate gamma-ligase (ADP-forming) | ATP + L-Glutamate + THF-L-glutamate -> ADP + Phosphate + H+ + Tetrahydropteroyltri-L-glutamate | cytosol | 6.3.2.17 | SGO_1913 or SGO_2039 | -
R05553: 4-amino-4-deoxychorismate pyruvate-lyase | 4-Amino-4-deoxychorismate -> Pyruvate + H+ + 4-Aminobenzoate | cytosol | 4.1.3.38 | SGO_0307 | -